Riboflavin metabolism in Escherichia coli O81 (strain ED1a)
Subsystem of Path2Models BMID000000141220, a genome-scale metabolic model of Escherichia coli O81 (strain ED1a). It holds 13 reactions and 18 genes.
The model assigns no subsystems; reactions are grouped by the KEGG pathway of their KEGG reaction, so a group may be only a fragment of its pathway. Arrows are two-way because the pipeline did not curate directions.

1. ATP:FMN adenylyltransferase, EC 2.7.7.2
   H(+) + ATP + flavin mononucleotide <-> diphosphate(3-) + FAD  (intracellular)
   Genes: ECED1_0022 or MetaCyc_GJCU_23_MONOMER

2. GTP 7,8-8,9-dihydrolase (diphosphate-forming), EC 3.5.4.25
   3 H2O + GTP <-> 2 H(+) + diphosphate(3-) + formate + 2,5-diamino-4-hydroxy-6-(5-phosphonatoribosylamino)pyrimidine(3-)  (intracellular)
   Genes: ECED1_1487 or MetaCyc_GJCU_1511_MONOMER

3. 2,5-Diamino-6-hydroxy-4-(5-phosphoribosylamino)-pyrimidine 2-aminohydrolase, EC 3.5.4.26
   H(+) + H2O + 2,5-diamino-4-hydroxy-6-(5-phosphonatoribosylamino)pyrimidine(3-) <-> NH4(+) + 5-amino-6-(5-phospho-D-ribosylamino)uracil  (intracellular)
   Genes: ECED1_0437 or MetaCyc_GJCU_438_MONOMER

4. 5-amino-6-(5-phosphoribitylamino)uracil:NADP+ 1'-oxidoreductase, EC 1.1.1.193
   H(+) + 5-amino-6-(5-phospho-D-ribosylamino)uracil + NADPH <-> 5-amino-6-(5-phospho-D-ribitylamino)uracil + NADP(+)  (intracellular)
   Genes: ECED1_0437 or MetaCyc_GJCU_438_MONOMER

5. R07280, EC 3.1.3.-
   5-amino-6-(D-ribitylamino)uracil + phosphate <-> 5-amino-6-(5-phospho-D-ribitylamino)uracil + H2O  (intracellular)

6. FMNH2:NADP+ oxidoreductase, EC 1.5.1.-, 1.5.1.29, 1.5.1.38, 1.5.1.39
   2 H(+) + flavin mononucleotide + NADPH <-> FMNH2 + NADP(+)  (intracellular)
   Genes: ECED1_0967 or ECED1_4546 or MetaCyc_GJCU_4591_MONOMER or MetaCyc_GJCU_982_MONOMER

7. FMNH2:NAD+ oxidoreductase, EC 1.5.1.-, 1.5.1.29, 1.5.1.39, 1.5.1.41, 1.5.1.42
   2 H(+) + NADH(2-) + flavin mononucleotide <-> FMNH2 + NAD(+)  (intracellular)
   Genes: ECED1_4546 or ECED1_0967

8. D-ribulose 5-phosphate formate-lyase (L-3,4-dihydroxybutan-2-one 4-phosphate-forming), EC 4.1.99.12
   H(+) + 1-deoxy-L-glycero-tetrulose 4-phosphate + formate <-> D-ribulose 5-phosphate(2-)  (intracellular)
   Genes: ECED1_3715 or MetaCyc_GJCU_3756_MONOMER

9. riboflavin-5-phosphate phosphohydrolase (acid optimum), EC 3.1.3.-, 3.1.3.2
   H2O + flavin mononucleotide <-> riboflavin + phosphate  (intracellular)
   Genes: ECED1_1064 or ECED1_4780

10. ATP:riboflavin 5'-phosphotransferase, EC 2.7.1.26
   H(+) + flavin mononucleotide + ADP <-> riboflavin + ATP  (intracellular)
   Genes: ECED1_0022 or MetaCyc_GJCU_23_MONOMER

11. 6,7-Dimethyl-8-(1-D-ribityl)lumazine:6,7-dimethyl-8-(1-D-ribityl)lumazine 2,3-butanediyltransferase, EC 2.5.1.9
   H(+) + riboflavin + 5-amino-6-(D-ribitylamino)uracil <-> H(+) + 2 6,7-dimethyl-8-(1-D-ribityl)lumazine  (intracellular)
   Genes: ECED1_1861 or MetaCyc_GJCU_439_MONOMER or MetaCyc_GJCU_1881_MONOMER

12. 5-amino-6-(D-ribitylamino)uracil butanedionetransferase, EC 2.5.1.78, 2.5.1.9
   H(+) + 6,7-dimethyl-8-(1-D-ribityl)lumazine + 2 H2O + phosphate <-> H(+) + 1-deoxy-L-glycero-tetrulose 4-phosphate + 5-amino-6-(D-ribitylamino)uracil  (intracellular)
   Genes: ECED1_0438 or MetaCyc_GJCU_439_MONOMER

13. CTP:riboflavin 5'-phosphotransferase, EC 2.7.1.161
   H(+) + CDP + flavin mononucleotide <-> riboflavin + CTP(3-)  (intracellular)
   Genes: ECED1_0022

Genes: ECED1_3715, MetaCyc_GJCU_3756_MONOMER, ECED1_0022, MetaCyc_GJCU_23_MONOMER, ECED1_1064, ECED1_4780, ECED1_1487, MetaCyc_GJCU_1511_MONOMER, ECED1_0437, MetaCyc_GJCU_438_MONOMER, ECED1_0438, MetaCyc_GJCU_439_MONOMER, ECED1_1861, MetaCyc_GJCU_1881_MONOMER, ECED1_0967, ECED1_4546, MetaCyc_GJCU_4591_MONOMER, MetaCyc_GJCU_982_MONOMER